# Two-component system - Listeria ivanovii subsp. londoniensis WSLC 30167
KEGG pathway lia02020
Organism: Listeria ivanovii subsp. londoniensis WSLC 30167 (Prokaryotes > Bacteria > Bacilli > Listeria)
Derived from the reference map by orthology, which does not show that the pathway is active here.
Class: Environmental Information Processing > Signal transduction

## Interactions and regulation (reference wiring, genes placed by orthology)
* Key: -> activation, -| inhibition, => induced expression, =| repressed expression, --- binding, -+- dissociation, ..> indirect effect, -/- lost interaction, ... state change.
* Orthophosphate is linked to JL58_12915 [phoR] (relation type not given)
* JL58_12915 [phoR] -> JL58_12920 [phoB1] (phosphorylation)
* Potassium cation -> JL58_14070 [kdpD]
* JL58_14070 [kdpD] -> JL58_14065 [kdpE] (phosphorylation)
* JL58_14065 [kdpE] => JL58_14085 [kdpA]; JL58_14080 [kdpB]; JL58_14075 [kdpC]
* Bacitracin/Ramoplanin A2/Vancomycin is linked to JL58_05370 [liaS] (relation type not given)
* JL58_05370 [liaS] -> JL58_05375 [liaR] (phosphorylation)
* JL58_05375 [liaR] => JL58_05370 [liaS]; JL58_05375 [liaR]
* Oxygen is linked to JL58_10355 [resE] (relation type not given)
* JL58_10355 [resE] -> JL58_10360 [resD] (phosphorylation)
* JL58_10360 [resD] => JL58_10910 [COX15]
* JL58_01585 [vicK] -> JL58_01580 [vicR] (phosphorylation)
* JL58_11535 [atoC] => JL58_07425 [ACAT]
* JL58_11030 [saeS] -> JL58_11035 [saeR] (phosphorylation)
* JL58_09250 [braS] -> JL58_09270 [braR] (phosphorylation)
* JL58_09270 [braR] => JL58_09280 [bceA]/JL58_11225 [bceA]; JL58_09275 [bceB]/JL58_11230 [bceB]
* the complex of JL58_03540 [cheA] + JL58_03710 [mcp] -> JL58_03535 [cheY]; JL58_03525 [cheV] (phosphorylation)
* JL58_03495 [cheR] -> JL58_03710 [mcp] (methylation)
* JL58_07155 [arlS] -> JL58_07150 [arlR] (phosphorylation)
* JL58_00430 [agrC] -> JL58_00435 [agrA] (phosphorylation)

## Genes
* JL58_12915: ATPase [K07636; EC 2.7.13.3]
* JL58_12920: chemotaxis protein CheY [K07658]
* JL58_12910: phosphate ABC transporter substrate-binding protein [K02040]
* JL58_01605: serine protease [K04771; EC 3.4.21.107]
* JL58_03530: flagellin [K02406]
* JL58_03505: flagellar motor protein MotA [K02556]
* JL58_14070: histidine kinase [K07646; EC 2.7.13.3]
* JL58_14065: XRE family transcriptional regulator [K07667]
* JL58_14085: ATPase [K01546]
* JL58_14080: potassium-transporting ATPase subunit B [K01547; EC 7.2.2.6]
* JL58_14075: ATPase [K01548]
* JL58_10355: histidine kinase [K07651; EC 2.7.13.3]
* JL58_10360: transcriptional regulator [K07775]
* JL58_10910: heme A synthase [K02259; EC 1.17.99.9]
* JL58_01585: histidine kinase [K07652; EC 2.7.13.3]
* JL58_01580: PhoP family transcriptional regulator [K07668]
* JL58_00190: chromosomal replication initiation protein [K02313]
* JL58_11030: histidine kinase [K10681; EC 2.7.13.3]
* JL58_11035: transcriptional regulator [K10682]
* JL58_09280: bacitracin ABC transporter ATP-binding protein [K11631]
* JL58_11225: bacitracin ABC transporter ATP-binding protein [K11631]
* JL58_09275: ABC transporter permease [K11632]
* JL58_11230: ABC transporter permease [K11632]
* JL58_09250: histidine kinase [K19081; EC 2.7.13.3]
* JL58_09270: transcriptional regulator [K19082]
* JL58_05135: alanine-phosphoribitol ligase [K03367; EC 6.1.1.13]
* JL58_05130: alanine transporter [K03739]
* JL58_05125: cytochrome C552 [K14188; EC 6.1.1.13]
* JL58_05120: DltD [K03740]
* JL58_08990: lysyl-tRNA synthetase [K14205; EC 2.3.2.3]
* JL58_09880: D-alanyl-D-alanine carboxypeptidase [K07260; EC 3.4.17.14]
* JL58_07155: ATPase [K18940; EC 2.7.13.3]
* JL58_07150: PhoB family transcriptional regulator [K18941]
* JL58_10190: malate dehydrogenase [K00027; EC 1.1.1.38]
* JL58_00420: regulator [K07813]
* JL58_00430: ATPase [K07706; EC 2.7.13.3]
* JL58_00435: histidine kinase [K07707]
* JL58_11525: MFS transporter [K08177]
* JL58_04350: antiporter [K07784]
* JL58_12990: chemotaxis protein CheY [K07692]
* JL58_05370: histidine kinase [K11617; EC 2.7.13.3]
* JL58_05375: LuxR family transcriptional regulator [K11618]
* JL58_05365: hypothetical protein [K11622]
* JL58_06765: glutamine synthetase [K01915; EC 6.3.1.2]
* JL58_11535: transcriptional regulator [K07714]
* JL58_07425: acetyl-CoA acetyltransferase [K00626; EC 2.3.1.9]
* JL58_12685: RNA polymerase sigma54 factor [K03092]
* JL58_03495: chemotaxis protein CheR [K00575; EC 2.1.1.80]
* JL58_03710: chemotaxis protein [K03406]
* JL58_03540: chemotaxis protein CheA [K03407; EC 2.7.13.3]
* JL58_03535: chemotaxis protein CheY [K03413]
* JL58_03525: chemotaxis protein CheV [K03415]
* JL58_10670: chemotaxis protein CheY [K07720]
* JL58_14310: cytochrome D ubiquinol oxidase subunit I [K00425; EC 7.1.1.7]
* JL58_14305: cytochrome d ubiquinol oxidase subunit 2 [K00426; EC 7.1.1.7]
* JL58_04920: protein tyrosine phosphatase [K25307; EC 3.1.3.48]
* JL58_13100: UDP-N-acetylglucosamine 2-epimerase [K01791; EC 5.1.3.14]
